oxygenic photosynthesis in an organism or community that the file does not name
Subsystem of sbicolor_3.1.1 (samseaver/RNASeq_Enzyme_Abundance), a genome-scale metabolic model of an organism or community that the file does not name. It holds 3 reactions and 12 genes.
The model file names no subsystems; reactions are grouped by the subsystem or pathway that their identifiers have in BiGG, VMH, KEGG or MetaCyc, so a group may be only a fragment of its pathway.

reaction | equation | compartment | EC | gene rule | PMID
rxn17196_d0: NADP+:ferredoxin oxidoreductase | NADP + H+ + 2 Reduced-ferredoxins -> NADPH + 2 Oxidized-ferredoxins | stroma | 1.18.1.2 | Sobic.010G005500 or Sobic.001G067100 or Sobic.003G431700 or Sobic.002G033400 | -
rxn20595_y0: cytochrome b6/ complex | Plastoquinol-9 [stroma] + 2 Oxidized-Plastocyanins [stroma] + 2 H+ [stroma] -> Plastoquinone A [stroma] + 2 Plastocyanin-Reduced [stroma] + 4 H+ [thylakoid] | several | 1.10.9.1, 1.10.99.1 | Sobic.009G143100 or Sobic.001G078000 | -
rxn20632_y0: H2O:plastoquinone reductase (light-dependent) | 2 H2O [stroma] + 2 Plastoquinone A [stroma] + 4 hn [stroma] + 4 H+ [stroma] -> O2 [stroma] + 2 Plastoquinol-9 [stroma] + 4 H+ [thylakoid] | several | 1.10.3.9 | Sobic.001G382100 or Sobic.007G071500 or Sobic.002G032700 or Sobic.004G193400 or Sobic.003G313000 or Sobic.009G191300 | -